L-isoleucine biosynthesis I (from threonine) in Escherichia coli O157:H7 str. Sakai
Subsystem of Escherichia_coli_O157:H7_str._Sakai_Metacyc (JunGeng/Microbiota-D3), a genome-scale metabolic model of Escherichia coli O157:H7 str. Sakai. It holds 5 reactions and 11 genes.

1. 2-iminobutanoate deaminase, EC 3.5.99.10
   2-iminobutanoate + H+ + H2O => 2-oxobutanoate + ammonium  (system)
   Genes: tdcF [NP_312020.2] or ridA [NP_313247.2]

2. (S)-2-aceto-2-hydroxybutanoate synthase;acetohydroxybutanoate synthase;pyruvate:2-oxobutanoate acetaldehydetransferase (decarboxylating), EC 2.2.1.6
   2-oxobutanoate + H+ + pyruvate => (S)-2-aceto-2-hydroxybutanoate + CO2  (system)
   Genes: ilvI [NP_308108.2] or ilvH [NP_308109.1] or ilvN [NP_312638.1] or ilvB [NP_312639.1] or ilvG [NP_312729.1] or ilvM [NP_312730.1]

3. (R)-2,3-dihydroxy-3-methylpentanoate isomeroreductase;(R)-2,3-dihydroxy-3-methylpentanoate:NADP+ oxidoreductase (isomerizing), EC 1.1.1.86
   (S)-2-aceto-2-hydroxybutanoate + NADPH + H+ => (R)-2,3-dihydroxy-3-methylpentanoate + NADP+  (system)
   Genes: ilvC [NP_312735.1]

4. 2,3-dihydroxy-3-methylvalerate hydro-lyase;(R)-2,3-dihydroxy-3-methylpentanoate dehydratase;dihydroxy-acid dehydratase, EC 4.2.1.9
   (R)-2,3-dihydroxy-3-methylpentanoate => (S)-3-methyl-2-oxopentanoate + H2O  (system)
   Genes: ilvD [NP_312732.1]

5. branched-chain-amino-acid aminotransferase;isoleucine transaminase;L-isoleucine:2-oxoglutarate aminotransferase, EC 2.6.1.42
   2-oxoglutarate + L-isoleucine <=> (S)-3-methyl-2-oxopentanoate + L-glutamate  (system)
   Genes: ilvE [NP_312731.1]